FNED7-bin-2_model_KBase_model (celawson87/reverseEcology): Drug metabolism - cytochrome P450
Organism: an organism or community that the file does not name
3 reactions and 3 genes.
The model file names no subsystems; reactions are grouped by the subsystem or pathway that their identifiers have in BiGG, VMH, KEGG or MetaCyc, so a group may be only a fragment of its pathway.

1. 4-hydroxy-5-phenyltetrahydro-1,3-oxazin-2-one:NAD+ oxidoreductase, EC 1.1.1.1
   NAD + 4-Hydroxy-5-phenyltetrahydro-1,3-oxazin-2-one <-> NADH + H+ + 5-Phenyl-1,3-oxazinane-2,4-dione  (cytosol_0)
   Genes: FNED7-bin-2.genome.CDS.2397 or FNED7-bin-2.genome.CDS.2955 or FNED7-bin-2.genome.CDS.2664

2. alcophosphamide:NAD+ oxidoreductase, EC 1.1.1.1
   NADH + H+ + Aldophosphamide <-> NAD + Alcophosphamide  (cytosol_0)
   Genes: FNED7-bin-2.genome.CDS.2664 or FNED7-bin-2.genome.CDS.2955 or FNED7-bin-2.genome.CDS.2397

3. 2-phenyl-1,3-propanediol monocarbamate:NAD+ oxidoreductase, EC 1.1.1.1
   NAD + 2-Phenyl-1,3-propanediol monocarbamate <-> NADH + H+ + 3-Carbamoyl-2-phenylpropionaldehyde  (cytosol_0)
   Genes: FNED7-bin-2.genome.CDS.2955 or FNED7-bin-2.genome.CDS.2664 or FNED7-bin-2.genome.CDS.2397

Genes: FNED7-bin-2.genome.CDS.2397, FNED7-bin-2.genome.CDS.2955, FNED7-bin-2.genome.CDS.2664